One subsystem of EMBL GEMs Acidipropionibacterium jensenii DSM 20535, a genome-scale metabolic model of Acidipropionibacterium jensenii DSM 20535: 6 reactions and 3 genes.
The model file names no subsystems; reactions are grouped by the subsystem or pathway that their identifiers have in BiGG, VMH, KEGG or MetaCyc, so a group may be only a fragment of its pathway.

1. Mevalonate kinase  atp, EC 2.7.1.36
   ATP + R Mevalonate → ADP + H+ + R 5 Phosphomevalonate  (cytosol)
   Genes: WP_084149279.1

2. Phosphomevalonate kinase, EC 2.7.4.2
   ATP + R 5 Phosphomevalonate → ADP + R 5 Diphosphomevalonate  (cytosol)
   Genes: WP_028702681.1

3. Diphosphomevalonate decarboxylase, EC 4.1.1.33
   ATP + R 5 Diphosphomevalonate → ADP + CO2 + Isopentenyl diphosphate + Phosphate  (cytosol)
   Genes: mvaD [WP_028702680_1]

4. Mevalonate kinase  ctp, EC 2.7.1.36
   CTP + R Mevalonate → CDP + H+ + R 5 Phosphomevalonate  (cytosol)
   Genes: WP_084149279.1

5. Mevalonate kinase  gtp, EC 2.7.1.36
   GTP + R Mevalonate → GDP + H+ + R 5 Phosphomevalonate  (cytosol)
   Genes: WP_084149279.1

6. Mevalonate kinase  utp, EC 2.7.1.36
   UTP + R Mevalonate → H+ + UDP + R 5 Phosphomevalonate  (cytosol)
   Genes: WP_084149279.1

Subsystem: Sterol Biosynthesis